Methane metabolism in Pseudomonas aeruginosa
Subsystem of Pseudomonas_aeruginosa_RSW8_SEED_model (liaochen1988/Source_code_for_Pseudomonas_Metabolomics_Paper), a genome-scale metabolic model of Pseudomonas aeruginosa. It holds 3 reactions and 4 genes.
The model file names no subsystems; reactions are grouped by the subsystem or pathway that their identifiers have in BiGG, VMH, KEGG or MetaCyc, so a group may be only a fragment of its pathway.

- NAD + S-(Hydroxymethyl)glutathione <-> NADH + H+ + S-Formylglutathione in the cytosol_0. S-(hydroxymethyl)glutathione dehydrogenase (EC 1.-.-.-, 1.1.1.284), encoded by fig|287.6647.peg.1454.
- H2O + D-fructose-1,6-bisphosphate -> Phosphate + D-fructose-6-phosphate in the cytosol_0. D-Fructose-1,6-bisphosphate 1-phosphohydrolase (EC 3.1.3.11), encoded by fig|287.6647.peg.6053 or fig|287.6647.peg.6.
- D-fructose-1,6-bisphosphate <-> Glycerone-phosphate + Glyceraldehyde3-phosphate in the cytosol_0. D fructose 1 6 bisphosphate D glyceraldehyde 3 phosphate lyase glycerone phosphate forming (EC 4.1.2.13), encoded by fig|287.6647.peg.627.

Genes: fig|287.6647.peg.1454, fig|287.6647.peg.6053, fig|287.6647.peg.6, fig|287.6647.peg.627